Pathway: Phenylalanine, tyrosine and tryptophan biosynthesis - Streptococcus pneumoniae SPN034183 (serotype 3)
KEGG pathway spnu00400
Organism: Streptococcus pneumoniae SPN034183 (serotype 3) (Prokaryotes > Bacteria > Bacilli > Streptococcus)
Projected from a reference pathway through KEGG orthologs, so not all of it need apply to this organism.
Class: Metabolism > Amino acid metabolism

[Tryptophan biosynthesis, chorismate => tryptophan (module M00023, complete in this genome)]
1) Chorismate => Anthranilate. Chorismate + Ammonia <=> Anthranilate + Pyruvate + H2O (R00985, EC 4.1.3.27). Catalysed by anthranilate synthase component I: trpE (SPN034183_16020); anthranilate synthase component II: trpG (SPN034183_16010). Alternatively: Chorismate + L-Glutamine <=> Anthranilate + Pyruvate + L-Glutamate (R00986, EC 4.1.3.27). Catalysed by anthranilate synthase component I: trpE; anthranilate synthase component II: trpG.
2) Anthranilate <=> N-(5-Phospho-D-ribosyl)anthranilate. N-(5-Phospho-D-ribosyl)anthranilate + Diphosphate <=> Anthranilate + 5-Phospho-alpha-D-ribose 1-diphosphate (R01073, EC 2.4.2.18). Catalysed by anthranilate phosphoribosyltransferase: trpD (SPN034183_16000).
3) N-(5-Phospho-D-ribosyl)anthranilate <=> 1-(2-Carboxyphenylamino)-1-deoxy-D-ribulose 5-phosphate (R03509, EC 5.3.1.24). Catalysed by phosphoribosylanthranilate isomerase: trpF (SPN034183_15980).
4) 1-(2-Carboxyphenylamino)-1-deoxy-D-ribulose 5-phosphate <=> Indoleglycerol phosphate. 1-(2-Carboxyphenylamino)-1-deoxy-D-ribulose 5-phosphate <=> Indoleglycerol phosphate + CO2 + H2O (R03508, EC 4.1.1.48). Catalysed by indole-3-glycerol phosphate synthase: trpC (SPN034183_15990).
5) Indoleglycerol phosphate <=> L-Tryptophan. L-Serine + Indoleglycerol phosphate <=> L-Tryptophan + D-Glyceraldehyde 3-phosphate + H2O (R02722, EC 4.2.1.20). Catalysed by tryptophan synthase alpha chain: trpA (SPN034183_15960); tryptophan synthase beta chain: trpB (SPN034183_15970).

[Shikimate pathway, phosphoenolpyruvate + erythrose-4P => chorismate (module M00022, partly present)]
1) Phosphoenolpyruvate + D-Erythrose 4-phosphate => 2-Dehydro-3-deoxy-D-arabino-heptonate 7-phosphate. Phosphoenolpyruvate + D-Erythrose 4-phosphate + H2O <=> 2-Dehydro-3-deoxy-D-arabino-heptonate 7-phosphate + Orthophosphate (R01826, EC 2.5.1.54). Catalysed by 3-deoxy-7-phosphoheptulonate synthase: aroF (SPN034183_14910), aroF1 (SPN034183_14920).
2) 2-Dehydro-3-deoxy-D-arabino-heptonate 7-phosphate => 3-Dehydroquinate. 2-Dehydro-3-deoxy-D-arabino-heptonate 7-phosphate <=> 3-Dehydroquinate + Orthophosphate (R03083, EC 4.2.3.4). Catalysed by 3-dehydroquinate synthase: aroB (SPN034183_12060).
3) 3-Dehydroquinate <=> 3-Dehydroshikimate. 3-Dehydroquinate <=> 3-Dehydroshikimate + H2O (R03084, EC 4.2.1.10). Catalysed by 3-dehydroquinate dehydratase I: aroD (SPN034183_12080).
4) 3-Dehydroshikimate <=> Shikimate. Reaction R02413. No gene is listed for this step.
5) Shikimate => Shikimate 3-phosphate. ATP + Shikimate <=> ADP + Shikimate 3-phosphate (R02412, EC 2.7.1.71). Catalysed by shikimate kinase: aroK (SPN034183_12010).
6) Shikimate 3-phosphate <=> 5-O-(1-Carboxyvinyl)-3-phosphoshikimate. Phosphoenolpyruvate + Shikimate 3-phosphate <=> Orthophosphate + 5-O-(1-Carboxyvinyl)-3-phosphoshikimate (R03460, EC 2.5.1.19). Catalysed by 3-phosphoshikimate 1-carboxyvinyltransferase: aroA (SPN034183_12020).
7) 5-O-(1-Carboxyvinyl)-3-phosphoshikimate => Chorismate. 5-O-(1-Carboxyvinyl)-3-phosphoshikimate <=> Chorismate + Orthophosphate (R01714, EC 4.2.3.5). Catalysed by chorismate synthase: aroF (SPN034183_12050).

[Phenylalanine biosynthesis, chorismate => phenylpyruvate => phenylalanine (module M00024, partly present)]
1) Chorismate <=> Prephenate (R01715, EC 5.4.99.5). Catalysed by chorismate mutase: SPN034183_11600.
2) Prephenate => Phenylpyruvate. Prephenate <=> Phenylpyruvate + H2O + CO2 (R01373, EC 4.2.1.51). Catalysed by prephenate dehydratase: pheA (SPN034183_12000).
3) Phenylpyruvate <=> L-Phenylalanine. Reaction R00694. No gene is listed for this step.

[Further reactions]
- Prephenate <=> 3-(4-Hydroxyphenyl)pyruvate. Prephenate + NAD+ <=> 3-(4-Hydroxyphenyl)pyruvate + CO2 + NADH + H+ (R01728, EC 1.3.1.12). Catalysed by prephenate dehydrogenase: tyrA (SPN034183_12040).
- L-Arogenate => L-Phenylalanine. L-Arogenate <=> L-Phenylalanine + H2O + CO2 (R00691, EC 4.2.1.51). Catalysed by prephenate dehydratase: pheA.
- Indoleglycerol phosphate <=> Indole. Indoleglycerol phosphate <=> Indole + D-Glyceraldehyde 3-phosphate (R02340, EC 4.2.1.20). Catalysed by tryptophan synthase alpha chain: trpA; tryptophan synthase beta chain: trpB.
- Indole => L-Tryptophan. L-Serine + Indole <=> L-Tryptophan + H2O (R00674, EC 4.2.1.20). Catalysed by tryptophan synthase alpha chain: trpA; tryptophan synthase beta chain: trpB.

[Modules complete in this genome]
- Tryptophan biosynthesis, chorismate => tryptophan (M00023)
